Oxidative Phosphorylation in Achromobacter xylosoxidans
Subsystem of Achromobacter xylosoxidans GCA_003293615.1 (cristalzucsd/Achromobacter_xylosoxidans), a genome-scale metabolic model of Achromobacter xylosoxidans. It holds 31 reactions and 74 genes.
The model file names no subsystems; reactions are grouped by the subsystem or pathway that their identifiers have in BiGG, VMH, KEGG or MetaCyc, so a group may be only a fragment of its pathway.

- Glycerol 3-phosphate + Ubiquinone-8 => Dihydroxyacetone phosphate + Ubiquinol-8 in the cytoplasm. Glycerol-3-phosphate dehydrogenase (ubiquinone-8), encoded by G_AXA77550__46__1 [AXA77550.1] or G_AXA78519__46__1 [AXA78519.1].
- H+ + Oxidized thioredoxin + Nicotinamide adenine dinucleotide phosphate - reduced => Nicotinamide adenine dinucleotide phosphate + Reduced thioredoxin in the cytoplasm. Thioredoxin reductase (NADPH) (EC 1.8.1.9, 1.6.4.5), encoded by G_AXA75347__46__1 [AXA75347.1] or G_AXA76012__46__1 [AXA76012.1] or G_AXA77569__46__1 [AXA77569.1] or G_AXA77599__46__1 [AXA77599.1].
- H+ + Ubiquinone-8 + Nicotinamide adenine dinucleotide - reduced => Nicotinamide adenine dinucleotide + Ubiquinol-8 in the cytoplasm. NADH dehydrogenase (ubiquinone-8 ), encoded by G_AXA79756__46__1 [AXA79756.1] or (G_AXA76130__46__1 [AXA76130.1] and G_AXA76131__46__1 [AXA76131.1] and G_AXA76132__46__1 [AXA76132.1] and G_AXA76133__46__1 [AXA76133.1] and G_AXA76134__46__1 [AXA76134.1] and G_AXA76135__46__1 [AXA76135.1] and G_AXA76136__46__1 [AXA76136.1] and G_AXA76137__46__1 [AXA76137.1] and G_AXA76138__46__1 [AXA76138.1] and G_AXA76139__46__1 [AXA76139.1] and G_AXA76140__46__1 [AXA76140.1] and G_AXA76141__46__1 [AXA76141.1] and G_AXA76142__46__1 [AXA76142.1]).
- 2 H+ [periplasm] + Nicotinamide adenine dinucleotide phosphate [cytoplasm] + Nicotinamide adenine dinucleotide - reduced [cytoplasm] => 2 H+ [cytoplasm] + Nicotinamide adenine dinucleotide [cytoplasm] + Nicotinamide adenine dinucleotide phosphate - reduced [cytoplasm]. NAD(P) transhydrogenase (periplasm) (EC 1.6.1.1), encoded by G_AXA76509__46__1 [AXA76509.1] and G_AXA76511__46__1 [AXA76511.1].
- 4 H+ [periplasm] + ADP [cytoplasm] + Phosphate [cytoplasm] <=> 3 H+ [cytoplasm] + ATP [cytoplasm] + H2O [cytoplasm]. ATP synthase (four protons for one ATP) (periplasm) (EC 3.6.3.14), encoded by G_AXA75368__46__1 [AXA75368.1] and G_AXA75368__46__1 [AXA75368.1] and G_AXA75368__46__1 [AXA75368.1] and G_AXA75371__46__1 [AXA75371.1] and G_AXA75372__46__1 [AXA75372.1] and G_AXA75372__46__1 [AXA75372.1] and (G_AXA75374__46__1 [AXA75374.1] or G_AXA75374__46__1 [AXA75374.1]) and G_AXA75375__46__1 [AXA75375.1].
- 2 H+ [cytoplasm] + 0.5 O2 [cytoplasm] + Ubiquinol-8 [cytoplasm] => 2 H+ [periplasm] + H2O [cytoplasm] + Ubiquinone-8 [cytoplasm]. Cytochrome oxidase bd (ubiquinol-8: 2 protons) (periplasm), encoded by (G_AXA75923__46__1 [AXA75923.1] or G_AXA79873__46__1 [AXA79873.1] or G_AXA76914__46__1 [AXA76914.1]) and (G_AXA75924__46__1 [AXA75924.1] or G_AXA79874__46__1 [AXA79874.1] or G_AXA76915__46__1 [AXA76915.1]) and G_AXA76916__46__1 [AXA76916.1].
- Ubiquinone-8 + L-Lactate => Ubiquinol-8 + Pyruvate in the cytoplasm. L-Lactate dehydrogenase (ubiquinone) (EC 1.1.2.3), encoded by G_AXA75002__46__1 [AXA75002.1] or G_AXA77222__46__1 [AXA77222.1] or G_AXA77730__46__1 [AXA77730.1] or G_AXA78352__46__1 [AXA78352.1] or G_AXA77084__46__1 [AXA77084.1] or G_AXA76888__46__1 [AXA76888.1].
- H2O + Ubiquinone-8 + Pyruvate => Acetate + Ubiquinol-8 + CO2 in the cytoplasm. Pyruvate oxidase, encoded by G_AXA79690__46__1 [AXA79690.1].
- H+ + Ubiquinone-8 + Nicotinamide adenine dinucleotide phosphate - reduced => Ubiquinol-8 + Nicotinamide adenine dinucleotide phosphate in the cytoplasm. NADPH Quinone Reductase (Ubiquinone-8), encoded by G_AXA76140__46__1 [AXA76140.1] or G_AXA77582__46__1 [AXA77582.1] or G_AXA76142__46__1 [AXA76142.1] or G_AXA76141__46__1 [AXA76141.1].
- ATP + Diphosphate => Inorganic triphosphate + ADP in the cytoplasm. Polyphosphate kinase, encoded by G_AXA79308__46__1 [AXA79308.1].
- Phosphate + ATP => ADP + Diphosphate in the cytoplasm. Polyphosphate kinase, encoded by G_AXA79308__46__1 [AXA79308.1].
- 2 O2 + Ubiquinol-8 => 2 H+ + 2 Superoxide anion + Ubiquinone-8 in the cytoplasm. Quinol monooxygenase (Ubiquinol-8), no gene assigned.
- 2 H+ [cytoplasm] + Ubiquinone-8 [cytoplasm] + Hydrogen [cytoplasm] => 2 H+ [periplasm] + Ubiquinol-8 [cytoplasm]. Hydrogenase (ubiquinone-8: 2 protons) (periplasm), encoded by G_AXA76130__46__1 [AXA76130.1] or G_AXA76130__46__1 [AXA76130.1].
- 4 H+ [cytoplasm] + Ubiquinone-8 [cytoplasm] + Nicotinamide adenine dinucleotide - reduced [cytoplasm] => 3 H+ [periplasm] + Nicotinamide adenine dinucleotide [cytoplasm] + Ubiquinol-8 [cytoplasm]. NADH dehydrogenase (ubiquinone-8 & 3 protons) (periplasm) (EC 1.6.5.3), encoded by G_AXA80198__46__1 [AXA80198.1].
- Ubiquinone-8 + Succinate => Ubiquinol-8 + Fumarate in the cytoplasm. Succinate dehydrogenase (irreversible), encoded by G_AXA76277__46__1 [AXA76277.1] and G_AXA76278__46__1 [AXA76278.1] and G_AXA76275__46__1 [AXA76275.1] and G_AXA76276__46__1 [AXA76276.1] and G_AXA80201__46__1 [AXA80201.1] and G_AXA77025__46__1 [AXA77025.1].
- Nicotinamide adenine dinucleotide + Nicotinamide adenine dinucleotide phosphate - reduced => Nicotinamide adenine dinucleotide phosphate + Nicotinamide adenine dinucleotide - reduced in the cytoplasm. NAD transhydrogenase (EC 1.6.1.3, 1.6.1.2, 1.6.1.1), encoded by G_AXA76509__46__1 [AXA76509.1] and G_AXA76510__46__1 [AXA76510.1] and G_AXA76511__46__1 [AXA76511.1].
- 2 H+ [cytoplasm] + Formate [periplasm] + Ubiquinone-8 [cytoplasm] => H+ [periplasm] + Ubiquinol-8 [cytoplasm] + CO2 [periplasm]. Formate dehydrogenase (quinone-8) (periplasm), encoded by G_AXA75318__46__1 [AXA75318.1] and (G_AXA75319__46__1 [AXA75319.1] or G_AXA75319__46__1 [AXA75319.1]) and G_AXA75320__46__1 [AXA75320.1].
- Crotonobetaine + ATP + Coenzyme A => ADP + Phosphate + Crotonobetainyl-CoA in the cytoplasm. Crotonobetaine-CoA Ligase, encoded by G_AXA77937__46__1 [AXA77937.1].
- L-Carnitinyl-CoA <=> H2O + Crotonobetainyl-CoA in the cytoplasm. Carnityl-CoA dehydratse (EC 4.2.1.149), encoded by G_AXA75820__46__1 [AXA75820.1].
- ATP + D-Carnitine + Coenzyme A => ADP + Phosphate + D-carnitinyl-CoA in the cytoplasm. D-Carnitine-CoA Ligase, encoded by G_AXA77937__46__1 [AXA77937.1].
- L-Carnitinyl-CoA <=> D-carnitinyl-CoA in the cytoplasm. Carnitine-CoA racemase (EC 5.1.1), encoded by G_AXA75820__46__1 [AXA75820.1].
- ATP + L-Carnitine + Coenzyme A => ADP + Phosphate + L-Carnitinyl-CoA in the cytoplasm. Carnitine-CoA Ligase, encoded by G_AXA77937__46__1 [AXA77937.1].
- H2O [periplasm] + D-Glucose [periplasm] + Ubiquinone-8 [cytoplasm] => H+ [periplasm] + D-Gluconate [periplasm] + Ubiquinol-8 [cytoplasm]. Glucose dehydrogenase (ubiquinone-8 as acceptor) (periplasm), encoded by G_AXA77719__46__1 [AXA77719.1].
- Ubiquinone-8 + D-Lactate => Ubiquinol-8 + Pyruvate in the cytoplasm. D-lactate dehydrogenase, encoded by G_AXA79813__46__1 [AXA79813.1].
- 5 H+ + 3 Nicotinamide adenine dinucleotide - reduced + Nitrite => 3 Nicotinamide adenine dinucleotide + Ammonium + 2 H2O in the cytoplasm. Nitrite Reductase (NADH) (EC 1.7.1.4, 1.7.1.15), encoded by G_AXA79653__46__1 [AXA79653.1] and G_AXA79654__46__1 [AXA79654.1].
- 4 H+ [cytoplasm] + 0.5 O2 [cytoplasm] + Ubiquinol-8 [cytoplasm] => 4 H+ [periplasm] + H2O [cytoplasm] + Ubiquinone-8 [cytoplasm]. Cytochrome oxidase bo3 (ubiquinol-8: 4 protons) (periplasm), encoded by (G_AXA79561__46__1 [AXA79561.1] or G_AXA79632__46__1 [AXA79632.1]) and (G_AXA79560__46__1 [AXA79560.1] or G_AXA79560__46__1 [AXA79560.1] or G_AXA80501__46__1 [AXA80501.1]) and (G_AXA79562__46__1 [AXA79562.1] or G_AXA79633__46__1 [AXA79633.1]) and (G_AXA79634__46__1 [AXA79634.1] or G_AXA79563__46__1 [AXA79563.1]).
- 2 H+ [cytoplasm] + 2-Demethylmenaquinone 8 [cytoplasm] + Hydrogen [cytoplasm] => 2 H+ [periplasm] + 2-Demethylmenaquinol 8 [cytoplasm]. Hydrogenase (Demethylmenaquinone-8: 2 protons) (periplasm) (EC 1.18.99.1), encoded by G_AXA77244__46__1 [AXA77244.1].
- 2-Demethylmenaquinol 8 + Dimethyl sulfoxide => 2-Demethylmenaquinone 8 + H2O + Dimethyl sulfide in the cytoplasm. Dimethyl sulfoxide reductase (Demethylmenaquinol 8), encoded by G_AXA77244__46__1 [AXA77244.1] and G_AXA77245__46__1 [AXA77245.1] and G_AXA80277__46__1 [AXA80277.1].
- Glycerol 3-phosphate + 2-Demethylmenaquinone 8 => Dihydroxyacetone phosphate + 2-Demethylmenaquinol 8 in the cytoplasm. Glycerol-3-phosphate dehydrogenase (demethylmenaquinone-8) (EC 1.1.99.5), encoded by G_AXA76925__46__1 [AXA76925.1].
- H+ [periplasm] + Trimethylamine N-oxide [periplasm] + 2-Demethylmenaquinol 8 [cytoplasm] => H2O [periplasm] + Trimethylamine [periplasm] + 2-Demethylmenaquinone 8 [cytoplasm]. Trimethylamine N-oxide reductase (demethylmenaquinol 8) (periplasm), encoded by G_AXA77242__46__1 [AXA77242.1] and G_AXA77241__46__1 [AXA77241.1].
- Dimethyl sulfoxide [periplasm] + 2-Demethylmenaquinol 8 [cytoplasm] => H2O [periplasm] + Dimethyl sulfide [periplasm] + 2-Demethylmenaquinone 8 [cytoplasm]. Dimethyl sulfoxide reductase (Demethylmenaquinol 8) (periplasm), encoded by G_AXA77241__46__1 [AXA77241.1] and G_AXA77242__46__1 [AXA77242.1].

Genes: G_AXA77550__46__1, G_AXA78519__46__1, G_AXA75820__46__1, G_AXA75347__46__1, G_AXA76012__46__1, G_AXA77569__46__1, G_AXA77599__46__1, G_AXA79756__46__1, G_AXA76130__46__1, G_AXA76131__46__1, G_AXA76132__46__1, G_AXA76133__46__1, G_AXA76134__46__1, G_AXA76135__46__1, G_AXA76136__46__1, G_AXA76137__46__1, G_AXA76138__46__1, G_AXA76139__46__1, G_AXA76140__46__1, G_AXA76141__46__1, G_AXA76142__46__1, G_AXA76509__46__1, G_AXA76511__46__1, G_AXA75368__46__1, G_AXA75371__46__1, G_AXA75372__46__1, G_AXA75374__46__1, G_AXA75375__46__1, G_AXA75923__46__1, G_AXA79873__46__1, G_AXA76914__46__1, G_AXA75924__46__1, G_AXA79874__46__1, G_AXA76915__46__1, G_AXA76916__46__1, G_AXA75002__46__1, G_AXA77222__46__1, G_AXA77730__46__1, G_AXA78352__46__1, G_AXA77084__46__1, G_AXA76888__46__1, G_AXA77582__46__1, G_AXA79308__46__1, G_AXA77244__46__1, G_AXA80198__46__1, G_AXA76277__46__1, G_AXA76278__46__1, G_AXA76275__46__1, G_AXA76276__46__1, G_AXA80201__46__1, G_AXA77025__46__1, G_AXA76510__46__1, G_AXA75318__46__1, G_AXA75319__46__1, G_AXA75320__46__1, G_AXA76925__46__1, G_AXA77937__46__1, G_AXA77719__46__1, G_AXA79813__46__1, G_AXA79653__46__1, G_AXA79654__46__1, G_AXA79561__46__1, G_AXA79632__46__1, G_AXA79560__46__1, G_AXA80501__46__1, G_AXA79562__46__1, G_AXA79633__46__1, G_AXA79634__46__1, G_AXA79563__46__1, G_AXA77245__46__1, G_AXA80277__46__1, G_AXA79690__46__1, G_AXA77242__46__1, G_AXA77241__46__1